A KEGG organism pathway
Organism: Petrocella atlantisensis (Prokaryotes > Bacteria > Clostridia > Petrocella)
The steps and any description are KEGG's general ones. This genome's genes are matched to them by orthology.

[Reactions]
  Nitrogen => Ammonia. 16 ATP + Nitrogen + 8 Reduced ferredoxin + 8 H+ + 16 H2O <=> 16 Orthophosphate + 16 ADP + 8 Oxidized ferredoxin + 2 Ammonia + Hydrogen (R05185, EC 1.18.6.1). Catalysed by nitrogenase molybdenum-iron protein alpha chain: nifD (PATL70BA_2420); nitrogenase iron protein NifH: nifH (PATL70BA_2417); nitrogenase molybdenum-iron protein beta chain: nifK (PATL70BA_2421).

Name of this pathway: Nitrogen cycle - Petrocella atlantisensis
KEGG pathway cbar01310
Class: Pathway map

[Modules complete in this genome]
  Nitrogen fixation, nitrogen => ammonia (M00175)
